One subsystem of AGORA 1.03 Blautia obeum ATCC 29174, a genome-scale metabolic model of Blautia obeum ATCC 29174: 18 reactions and 13 genes.

1. L-aspartate oxidase, EC 1.4.3.16, 1.4.3.2
   L-aspartate(1-) + H2O + O2 => Hydrogen peroxide + Ammonium + Oxaloacetate  (cytosol)
   Genes: g.1354.peg.1394

2. L-aspartate oxidase, EC 1.5.99
   L-aspartate(1-) + Fumarate => H+ + Iminoaspartate + Succinate  (cytosol)

3. quinolinate synthase, EC 2.5.1.72
   Dihydroxyacetone phosphate + Iminoaspartate => 2 H2O + phosphate + quinolinate(2-)  (cytosol)
   Genes: g.1354.peg.1140

4. Nicotinate-Nucleotide Diphosphorylase (Carboxylating), EC 2.4.2.19
   2 H+ + 5-Phospho-alpha-D-ribose 1-diphosphate + quinolinate(2-) => CO2 + Nicotinate D-ribonucleotide + Diphosphate  (cytosol)
   Genes: g.1354.peg.1282 or g.1354.peg.2084

5. Nicotinate-Nucleotide Adenylyltransferase, EC 2.7.7.1, 2.7.7.18
   ATP + H+ + Nicotinate D-ribonucleotide => Deamino-NAD+ + Diphosphate  (cytosol)
   Genes: g.1354.peg.3138 or g.1354.peg.3138

6. NAD synthase (nh3), EC 6.3.1.5, 6.3.5.1
   ATP + Deamino-NAD+ + Ammonium => AMP + H+ + NAD+ + Diphosphate  (cytosol)
   Genes: g.1354.peg.329

7. NAD Synthase (Glutamine-Hydrolysing), EC 6.3.5.1
   ATP + Deamino-NAD+ + L-glutamine + H2O => AMP + L-glutamate(1-) + H+ + NAD+ + Diphosphate  (cytosol)
   Genes: g.1354.peg.329

8. Nicotinate-nucleotide dimethylbenzimidazole phosphoribosyltransferase, EC 2.4.2.21
   5,6-Dimethylbenzimidazole + Nicotinate D-ribonucleotide => N1-(5-Phospho-alpha-D-ribosyl)-5,6-dimethylbenzimidazole + H+ + Nicotinate  (cytosol)
   Genes: g.1354.peg.2925

9. NAPRTase, EC 2.4.2.11
   H+ + Nicotinate + 5-Phospho-alpha-D-ribose 1-diphosphate => Nicotinate D-ribonucleotide + Diphosphate  (cytosol)
   Genes: g.1354.peg.1292

10. Nicotinate D-Ribonucleotide Phosphohydrolase, EC 3.1.3.-, 3.1.3.5
   H2O + Nicotinate D-ribonucleotide => Nicotinate D-ribonucleoside + phosphate  (cytosol)
   Genes: g.1354.peg.1063

11. nucleotide phosphatase, EC 2.4.2.1
   H+ + Nicotinate + alpha-D-Ribose 1-phosphate <=> Nicotinate D-ribonucleoside + phosphate  (cytosol)
   Genes: g.1354.peg.2542

12. L-aspartate oxidase, EC 1.4.3.16
   L-aspartate(1-) + O2 => Hydrogen peroxide + H+ + Iminoaspartate  (cytosol)
   Genes: g.1354.peg.1394

13. NAD Kinase, EC 2.7.1.23
   ATP + NAD+ => ADP + H+ + NADP+  (cytosol)
   Genes: g.1354.peg.1302

14. NAD kinase (dTTP), EC 2.7.1.23
   dTTP + NAD+ => dTDP + H+ + NADP+  (cytosol)
   Genes: g.1354.peg.1302

15. nicotinamide-nucleotide adenylyltransferase, EC 2.7.7.1, 2.7.7.18
   ATP + H+ + NMN => NAD+ + Diphosphate  (cytosol)
   Genes: g.1354.peg.3138

16. NMN phosphatase
   ADP + H+ + NMN => ATP + N-Ribosylnicotinamide  (cytosol)
   Genes: g.1354.peg.993

17. Purine-Nucleoside Phosphorylase, EC 2.4.2, 2.4.2.1
   phosphate + N-Ribosylnicotinamide <=> H+ + Nicotinamide + alpha-D-Ribose 1-phosphate  (cytosol)
   Genes: g.1354.peg.2542

18. nicotinamidase, EC 3.5.1.19
   H2O + Nicotinamide => Nicotinate + Ammonium  (cytosol)
   Genes: g.1354.peg.43

Subsystem: NAD metabolism